Tryptophan metabolism in Stenotrophomonas maltophilia D457
Subsystem of AGORA2 Stenotrophomonas maltophilia D457, a genome-scale metabolic model of Stenotrophomonas maltophilia D457, version 2.01. It holds 18 reactions and 20 genes.

reaction | equation | compartment | EC | gene rule | PMID
5-Hydroxy-L-Tryptophan Decarboxy-Lyase | 5-hydroxy-L-tryptophan + proton -> Carbon dioxide + Serotonin | cytosol | 4.1.1.28 | g.25005.CDS.273 | -
5-Hydroxykynurenamine Decarboxy-Lyase | 5-hydroxykynurenine + proton -> 5-Hydroxykynurenamine + Carbon dioxide | cytosol | 4.1.1.28 | g.25005.CDS.273 | -
Acetyl Coenzyme A C-Acetyltransferase | 2 Acetyl-CoA <-> Acetoacetyl-CoA + Coenzyme A | cytosol | 2.3.1.9 | (g.25005.CDS.1785 or g.25005.CDS.452 or g.25005.CDS.3216) or (g.25005.CDS.1785 or g.25005.CDS.452 or g.25005.CDS.3216) | -
anthranilate synthase | chorismate + L-glutamine -> anthranilate + L-glutamate + proton + Pyruvate | cytosol | 4.1.3.27 | 1163399.5.4004_1.peg | -
anthranilate phosphoribosyltransferase | anthranilate + 5-Phospho-alpha-D-ribose 1-diphosphate -> Diphosphate + N-(5-Phospho-D-ribosyl)anthranilate | cytosol | 2.4.2.18 | 1163399.5.4001_5.peg | -
phosphoribosylanthranilate isomerase | N-(5-Phospho-D-ribosyl)anthranilate <-> 1-(2-Carboxyphenylamino)-1-deoxy-D-ribulose 5-phosphate | cytosol | 5.3.1.24 | 1163399.5.3040_6.peg | -
indole-3-glycerol-phosphate synthase | 1-(2-Carboxyphenylamino)-1-deoxy-D-ribulose 5-phosphate + proton -> C-(3-Indolyl)-glycerol 3-phosphate + Carbon dioxide + Water | cytosol | 4.1.1.48 | 1163399.5.4000_9.peg | -
tryptophan synthase (indoleglycerol phosphate) | C-(3-Indolyl)-glycerol 3-phosphate + L-serine -> Glyceraldehyde 3-phosphate + Water + L-tryptophan | cytosol | 4.2.1.20 | 1163399.5.3031_10.peg or 1163399.5.3033_11.peg | -
L-Tryptophan Decarboxy-Lyase | proton + L-tryptophan -> Carbon dioxide + Tryptamine | cytosol | 4.1.1.28 | g.25005.CDS.273 | -
L-Tryptophan:Oxygen 2, 3-Oxidoreductase (Decyclizing) | O2 + L-tryptophan -> N-formyl-L-kynurenine | cytosol | 1.13.11.11, 1.13.11.52 | g.25005.CDS.4322 or g.25005.CDS.4322 | -
tryptophan transaminase | 2-Oxoglutarate + L-tryptophan <-> L-glutamate + Indolepyruvate | cytosol | 2.6.1.27 | 1163399.5.peg.1979 | -
tryptophan synthase (indoleglycerol phosphate) | C-(3-Indolyl)-glycerol 3-phosphate -> Glyceraldehyde 3-phosphate + Indole | cytosol | 4.1.2.8, 4.2.1.20 | 1163399.5.peg.3031 or 1163399.5.peg.3033 | -
tryptophan synthase (indole) | Indole + L-serine -> Water + L-tryptophan | cytosol | 4.2.1.122, 4.2.1.20 | 1163399.5.peg.3031 or 1163399.5.peg.3033 | -
anthranilate synthase 2 | chorismate + Ammonium -> anthranilate + Water + proton + Pyruvate | cytosol | 4.1.3.27 | 1163399.5.peg.4002 or 1163399.5.peg.4004 | -
Kynurenine 3-Monooxygenase | L-kynurenine + proton + Nicotinamide adenine dinucleotide phosphate - reduced + O2 -> Water + 3-hydroxy-L-kynurenine + Nicotinamide adenine dinucleotide phosphate | cytosol | 1.14.13.9 | g.25005.CDS.2943 or g.25005.CDS.1890 | -
3-Hydroxy-L-Kynurenine Hydrolase | Water + 3-hydroxy-L-kynurenine -> 3-hydroxyanthranilate + L-alanine | cytosol | 3.7.1.3 | g.25005.CDS.2478 | -
3-Hydroxyanthranilate 3, 4-Dioxygenase | 3-hydroxyanthranilate + O2 -> cis,cis-2-amino-3-(3-oxoprop-1-enyl)but-2-enedioate + proton | cytosol | 1.13.11.6 | g.25005.CDS.2297 or g.25005.CDS.2297 | -
Quinolinate Synthase (Eukaryotic) | cis,cis-2-amino-3-(3-oxoprop-1-enyl)but-2-enedioate -> Water + proton + quinolinate(2-) | cytosol | - | g.25005.CDS.2297 | -